2016_06_23_gapped_meoh_producing (austinmprince/SystemsBio): Purine Conversions
Organism: an organism or community that the file does not name
19 reactions and 8 genes.

1. ATP:inosine 5'-phosphotransferase, EC 2.7.1.73
   ATP + Inosine <-> ADP + IMP  (cytosol)
   Genes: MMP0418

2. IMP:NAD+ oxidoreductase, EC 1.1.1.205
   H2O + NAD + IMP <-> H+ + NADH + XMP  (cytosol)
   Genes: MMP0133

3. Xanthosine-5'-phosphate:L-glutamine amido-ligase (AMP-forming), EC 6.3.5.2
   H2O + ATP + L-Glutamine + XMP -> H+ + PPi + L-Glutamate + AMP + GMP  (cytosol)
   Genes: MMP0894 and MMP1445

4. ATP:inosine 5'-phosphotransferase, EC 2.7.1.73
   ATP + Guanosine <-> ADP + GMP  (cytosol)
   Genes: MMP0418

5. guanylate kinase (GMP:dATP), EC 2.7.4.8
   dATP + GMP -> dADP + GDP  (cytosol)

6. ATP:nucleoside-diphosphate phosphatransferase, EC 2.7.4.6
   ATP + dADP <-> ADP + dATP  (cytosol)
   Genes: MMP0283

7. IMP:L-aspartate ligase (GDP-forming), EC 6.3.4.4
   L-Aspartate + GTP + IMP -> 2 H+ + Phosphate + Adenylosuccinate + GDP  (cytosol)
   Genes: MMP1432

8. ATP:nucleoside-diphosphate phosphatransferase, EC 2.7.4.6
   ATP + dUDP <-> ADP + dUTP  (cytosol)
   Genes: MMP0283

9. ATP:nucleoside-diphosphate phosphatransferase, EC 2.7.4.6
   ATP + UDP <-> ADP + UTP  (cytosol)
   Genes: MMP0283

10. ATP:nucleoside-diphosphate phosphatransferase, EC 2.7.4.6
   ATP + CDP <-> ADP + CTP  (cytosol)
   Genes: MMP0283

11. ATP:nucleoside-diphosphate phosphatransferase, EC 2.7.4.6
   ATP + dCDP <-> ADP + dCTP  (cytosol)
   Genes: MMP0283

12. ATP:nucleoside-diphosphate phosphatransferase, EC 2.7.4.6
   ATP + IDP <-> ADP + ITP  (cytosol)
   Genes: MMP0283

13. AMP:pyrophosphate phosphoribosyltransferase, EC 2.4.2.7, 2.4.2.8
   Adenine + PRPP -> PPi + AMP  (cytosol)
   Genes: MMP0660

14. ATP:nucleoside-diphosphate phosphatransferase, EC 2.7.4.6
   ATP + dTDP <-> ADP + TTP  (cytosol)
   Genes: MMP0283

15. ATP:nucleoside-diphosphate phosphatransferase, EC 2.7.4.6
   ATP + dGDP <-> ADP + dGTP  (cytosol)
   Genes: MMP0283

16. ATP:nucleoside-diphosphate phosphatransferase, EC 2.7.4.6
   ATP + GDP <-> ADP + GTP  (cytosol)
   Genes: MMP0283

17. adenylate kinase (Inorganic triphosphate), EC 2.7.4.3
   H+ + AMP + Triphosphate -> ADP + PPi  (cytosol)

18. ATP:adenosine 5'-phosphotransferase, EC 2.7.1.20, 2.7.1.74
   ATP + Adenosine -> ADP + AMP  (cytosol)
   Genes: MMP0418

19. ATP:AMP phosphotransferase, EC 2.7.4.3
   ATP + AMP -> 2 ADP  (cytosol)
   Genes: MMP1031

Genes: MMP0418, MMP0283, MMP0133, MMP0660, MMP1432, MMP0894, MMP1445, MMP1031